Glycerolipid metabolism in Kluyvera intermedia
Subsystem of 61648.5 (emmamglass/ProbioticsAndWomensHealth), a genome-scale metabolic model of Kluyvera intermedia. It holds 8 reactions and 14 genes.
The model file names no subsystems; reactions are grouped by the subsystem or pathway that their identifiers have in BiGG, VMH, KEGG or MetaCyc, so a group may be only a fragment of its pathway.
Identifiers like rxy:Rxyl_0854 are KEGG genes, often of other species, which seem to stand in for this genome's matching genes.

- Diglucosyl-diacylglycerol + Phosphatidylglycerol ⇌ Glycerophosphoglycoglycerolipid + 1,2-Diacyl-sn-glycerol in the cytosol. Phosphatidylglycerol:Membrane-Derived-Oligosaccharide-D-Glucose Glycerophosphotransferase (EC 2.7.8.20), encoded by rxy:Rxyl_0854 or emar:D1013_12115.
- UDP-glucose + 1,2-Diacyl-sn-glycerol ⇌ Glcbeta1->3acyl2Gro + UDP in the cytosol. UDPglucose:1,2-diacylglycerol 3-D-glucosyltransferase (EC 2.4.1.157, 2.4.1.336), encoded by mpz:Marpi_0366.
- ATP + 1,2-Diacyl-sn-glycerol ⇌ ADP + H+ + 1,2-diacyl-sn-glycerol 3-phosphate in the cytosol. ATP:1,2-diacylglycerol 3-phosphotransferase (EC 2.7.1.107), encoded by pswu:SY83_02380 or kin:AB182_23435.
- Glyceride + H2O ⇌ Carboxylic acid + H+ + Glycerol in the cytosol. Monoacylglycerol Acylhydrolase (EC 3.1.1.23, 3.1.1.79), encoded by tra:Trad_1870.
- Glycerol + NAD ⇌ Glycerone + NADH + H+ in the cytosol. Glycerol:Nad+ 2-Oxidoreductase (EC 1.1.1.6), encoded by kin:AB182_24470 or kin:AB182_10090 or cpat:CLPA_c33610.
- ATP + Glycerone ⇌ ADP + H+ + Glycerone-phosphate in the cytosol. ATP:glycerone phosphotransferase (EC 2.7.1.29), encoded by pdz:HHA33_25030.
- ATP + Glycerol ⇌ ADP + H+ + Glycerol-3-phosphate in the cytosol. ATP:glycerol 3-phosphotransferase (EC 2.7.1.30), encoded by kin:AB182_24590 or kin:AB182_18295.
- H2O + NAD + D-Glyceraldehyde → NADH + 2 H+ + Glycerate in the cytosol. D-Glyceraldehyde:Nad+ Oxidoreductase (EC 1.2.1.3), encoded by kin:AB182_11770 or sld:T261_0279.